Cardiolipin Biosynthesis CL(i-13:0/i-13:0/i-14:0/i-13:0) (SMP0057357, PW058278)

Organism: Homo sapiens
Category: Disease

Steps:
1. NADH + Dihydroxyacetone phosphate + Hydrogen Ion => NAD + Glycerol 3-phosphate; catalyst: Glycerol-3-phosphate dehydrogenase [NAD(+)], cytoplasmic (GPD1)
2. Isotridecanoyl-CoA + Glycerol 3-phosphate => Coenzyme A + LPA(i-13:0/0:0); catalyst: Glycerol-3-phosphate acyltransferase 1, mitochondrial (GPAM)
3. LPA(i-13:0/0:0) + Isotridecanoyl-CoA => Coenzyme A + PA(i-13:0/i-13:0); catalyst: 1-acyl-sn-glycerol-3-phosphate acyltransferase epsilon (AGPAT5)
4. Cytidine triphosphate + PA(i-13:0/i-13:0) => CDP-DG(i-13:0/i-13:0) + Pyrophosphate; catalyst: Phosphatidate cytidylyltransferase 2 (CDS2); EC 2.7.7.41
5. CDP-DG(i-13:0/i-13:0) + Glycerol 3-phosphate => Cytidine monophosphate + PGP(i-13:0/i-13:0); catalyst: CDP-diacylglycerol--glycerol-3-phosphate 3-phosphatidyltransferase, mitochondrial (PGS1); EC 2.7.8.5
6. Water + PGP(i-13:0/i-13:0) => Phosphate + PG(i-13:0/i-13:0); catalyst: Phosphatidylglycerophosphatase and protein-tyrosine phosphatase 1 (PTPMT1)
7. CDP-DG(i-14:0/i-13:0) + PG(i-13:0/i-13:0) => Cytidine monophosphate + CL(i-13:0/i-13:0/i-14:0/i-13:0); catalyst: Cardiolipin synthase (CRLS1)

Linked pathways:
Glycolysis via Dihydroxyacetone phosphate

Proteins:
Phosphatidate cytidylyltransferase 2 (CDS2, O95674); Cardiolipin synthase (CRLS1, Q9UJA2); CDP-diacylglycerol--glycerol-3-phosphate 3-phosphatidyltransferase, mitochondrial (PGS1, Q32NB8); Glycerol-3-phosphate acyltransferase 1, mitochondrial (GPAM, Q9HCL2); Glycerol-3-phosphate dehydrogenase [NAD(+)], cytoplasmic (GPD1, P21695); Phosphatidylglycerophosphatase and protein-tyrosine phosphatase 1 (PTPMT1, Q8WUK0); 1-acyl-sn-glycerol-3-phosphate acyltransferase epsilon (AGPAT5, Q9NUQ2)

Metabolites:
CDP-DG(i-13:0/i-13:0); CDP-DG(i-14:0/i-13:0); CL(i-13:0/i-13:0/i-14:0/i-13:0); Coenzyme A; Cytidine monophosphate; Cytidine triphosphate; Dihydroxyacetone phosphate; Glycerol 3-phosphate; Hydrogen Ion; Isotridecanoyl-CoA; LPA(i-13:0/0:0); NAD; NADH; PA(i-13:0/i-13:0); PG(i-13:0/i-13:0); PGP(i-13:0/i-13:0); Phosphate; Pyrophosphate; Water

Description:
Cardiolipin (CL) is an important component of the inner mitochondrial membrane where it constitutes about 20% of the total lipid composition. It is essential for the optimal function of numerous enzymes that are involved in mitochondrial energy metabolism. (Wikipedia) Cardiolipin biosynthesis occurs mainly in the mitochondria, but there also exists an alternative synthesis route for CDP-diacylglycerol that takes place in the endoplasmic reticulum. This second route may supplement this pathway. All membrane-localized enzymes are coloured dark green in the image. First, dihydroxyacetone phosphate (or glycerone phosphate) from glycolysis is used by the cytosolic enzyme glycerol-3-phosphate dehydrogenase [NAD(+)] to synthesize sn-glycerol 3-phosphate. Second, the mitochondrial outer membrane enzyme glycerol-3-phosphate acyltransferase esterifies an acyl-group to the sn-1 position of sn-glycerol 3-phosphate to form 1-acyl-sn-glycerol 3-phosphate (lysophosphatidic acid or LPA). Third, the enzyme 1-acyl-sn-glycerol-3-phosphate acyltransferase converts LPA into phosphatidic acid (PA or 1,2-diacyl-sn-glycerol 3-phosphate) by esterifying an acyl-group to the sn-2 position of the glycerol backbone. PA is then transferred to the inner mitochondrial membrane to continue cardiolipin synthesis. Fourth, magnesium-dependent phosphatidate cytidylyltransferase catalyzes the conversion of PA into CDP-diacylglycerol. Fifth, CDP-diacylglycerol--glycerol-3-phosphate 3-phosphatidyltransferase synthesizes phosphatidylglycerophosphate (PGP). Sixth, phosphatidylglycerophosphatase and protein-tyrosine phosphatase dephosphorylates PGP to form phosphatidylglycerol (PG). Last, cardiolipin synthase catalyzes the synthesis of cardiolipin by transferring a phosphatidyl group from a second CDP-diacylglycerol to PG. It requires a divalent metal cation cofactor. Newly synthesized cardiolipins undergo remodeling, a process carried out by the enzyme tafazzin. A mutated tafazzin gene disrupts this post-synthetic remodeling and causes Barth syndrome (BTHS), an X-linked human disease (PMID: 16973164). BTHS patients seem to lack acyl specificity and consequently, many potential cardiolipin species can exist (PMID: 16226238).

References:
PMID 16678169, PMID 21173190, PMID 22409430, PMID 18238778, PMID 16460752, PMID 24549054, PMID 7772607, PMID 14702039, PMID 17974005